One subsystem of AGORA2 Staphylococcus aureus subsp aureus A017934 97, a genome-scale metabolic model of Staphylococcus aureus subsp aureus A017934 97, version 2.01: 22 reactions and 26 genes.

1. 5-deoxyadenosine nuclosidase
   5-Deoxyadenosine + H2O → 5-deoxyribose + Adenine  (cytosol)

2. acetylornithine transaminase, EC 2.6.1.11
   N(2)-acetyl-L-ornithine + 2-Oxoglutarate ⇌ 2-acetamido-5-oxopentanoate + L-glutamate  (cytosol)
   Genes: 585147.3.2509_7.peg or 585147.3.2520_7.peg

3. ornithine transacetylase, EC 2.3.1.35
   N(2)-acetyl-L-ornithine + L-glutamate ⇌ N-acetyl-L-glutamate(2-) + Ornithine  (cytosol)
   Genes: 585147.3.1552_17.peg

4. acetylglutamate kinase, EC 2.7.2.8
   N-acetyl-L-glutamate(2-) + ATP → N-acetyl-L-gamma-glutamyl phosphate(3-) + ADP  (cytosol)
   Genes: 585147.3.2508_19_1.peg

5. ornithine transaminase, EC 2.6.1.13
   2-Oxoglutarate + Ornithine → L-Glutamate 5-semialdehyde + L-glutamate  (cytosol)
   Genes: SHAG_RS17360

6. Adenosylmethionine Decarboxylase, EC 4.1.1.50
   S-Adenosyl-L-methionine + H+ → S-Adenosylmethioninamine + CO2  (cytosol)

7. allophanate hydrolase, EC 3.5.1.54
   Allophanate + H2O + 3 H+ → 2 CO2 + 2 Ammonium  (cytosol)
   Genes: (SHAG_RS10985 or SHAG_RS06940) and (SHAG_RS06945 or SHAG_RS10980)

8. amidase, EC 3.5.1.4
   4-Guanidinobutanamide + H2O → 4-Guanidinobutanoate + Ammonium  (cytosol)
   Genes: SHAG_RS13285

9. amidase, EC 3.5.1.4
   H2O + 2-Phenylacetamide → Ammonium + phenylacetate  (cytosol)
   Genes: SHAG_RS13285

10. amidase, EC 3.5.1.4
   Acetamide + H2O → Acetate + Ammonium  (cytosol)
   Genes: SHAG_RS13285

11. amidase, EC 3.5.1.4
   Acrylamide + H2O → acrylate + Ammonium  (cytosol)
   Genes: SHAG_RS13285

12. Arginine deiminase, EC 3.5.3.6
   L-arginine + H2O → L-citrulline + Ammonium  (cytosol)
   Genes: SHAG_RS16230

13. Carbamate kinase, EC 2.7.2.2
   ATP + CO2 + Ammonium ⇌ ADP + Carbamoyl phosphate + 2 H+  (cytosol)
   Genes: SHAG_RS16215 or SHAG_RS08745

14. L-Erythro-4-Hydroxyglutamate:2-Oxoglutarate Aminotransferase, EC 2.6.1.1
   2-Oxoglutarate + erythro-4-hydroxy-L-glutamate(1-) → 4-hydroxy-2-oxoglutarate(2-) + L-glutamate  (cytosol)
   Genes: SHAG_RS15635 or SHAG_RS12760

15. methylthioadenosine nucleosidase, EC 3.2.2.16
   5-Methylthioadenosine + H2O → 5-Methylthio-D-ribose + Adenine  (cytosol)
   Genes: SHAG_RS10950 and SHAG_RS10950

16. Nitric Oxide Synthase (Intermediate Forming), EC 1.14.13.39
   L-arginine + H+ + NADPH + O2 → H2O + NADP+ + N-(omega)-Hydroxyarginine  (cytosol)
   Genes: SHAG_RS12655

17. N-(omega)-Hydroxyarginine,NADPH:oxygen oxidoreductase (nitric-oxide-forming), EC 1.14.13.165
   NADPH + 2 N-(omega)-Hydroxyarginine + 2 O2 → 2 L-citrulline + 2 H2O + H+ + NADP+ + 2 Nitric oxide  (cytosol)
   Genes: SHAG_RS12655

18. L-ProlineNADP+ 5-oxidoreductase, EC 1.5.1.2
   NADP+ + L-proline ⇌ 1-Pyrroline-5-carboxylate + 2 H+ + NADPH  (cytosol)
   Genes: SHAG_RS10470

19. L-ProlineNAD+ 5-Oxidoreductase, EC 1.5.1.2, 1.5.99.8
   NAD+ + L-proline → 1-Pyrroline-5-carboxylate + 2 H+ + NADH  (cytosol)
   Genes: SHAG_RS10470

20. Proline Dehydrogenase, EC 1.5.-.-, 1.5.99.8
   FAD + L-proline → 1-Pyrroline-5-carboxylate + FADH2 + H+  (cytosol)
   Genes: SHAG_RS11720

21. Proline dehydrogenase (trans-4-Hydroxy-L-proline), EC 1.5.99.8
   trans-4-hydroxy-L-proline + FAD ⇌ L-1-Pyrroline-3-hydroxy-5-carboxylate + FADH2 + H+  (cytosol)
   Genes: SHAG_RS11720

22. urease, EC 3.5.1.5
   H2O + 2 H+ + Urea → CO2 + 2 Ammonium  (cytosol)
   Genes: (SHAG_RS14565 and SHAG_RS14560 and SHAG_RS14555) or (SHAG_RS14570 and SHAG_RS14575 and SHAG_RS14585 and SHAG_RS14580)

Genes: 585147.3.2508_19_1.peg, 585147.3.2509_7.peg, 585147.3.2520_7.peg, SHAG_RS10985, SHAG_RS06940, SHAG_RS06945, SHAG_RS10980, SHAG_RS13285, SHAG_RS16230, SHAG_RS16215, SHAG_RS08745, SHAG_RS15635, SHAG_RS12760, SHAG_RS10950, SHAG_RS12655, SHAG_RS17360, 585147.3.1552_17.peg, SHAG_RS10470, SHAG_RS11720, SHAG_RS14565, SHAG_RS14560, SHAG_RS14555, SHAG_RS14570, SHAG_RS14575, SHAG_RS14585, SHAG_RS14580

Subsystem: Arginine and proline metabolism